Citrate cycle (TCA cycle) in Saccharomyces cerevisiae S288C
Subsystem of The Consensus Genome-Scale Metabolic Model of Yeast (hongzhonglu/digital_cell_course), a genome-scale metabolic model of Saccharomyces cerevisiae S288C. It holds 13 reactions and 22 genes.

1. fumarase, cytoplasmic (r_0452), EC 4.2.1.2
   fumarate + H2O <=> (S)-malate  (cytoplasm)
   Genes: FUM1 [YPL262W]
   Evidence: PMID 11585823, 20231875

2. malate dehydrogenase, cytoplasmic (r_0714), EC 1.1.1.37
   (S)-malate + NAD <=> H+ + NADH + oxaloacetate  (cytoplasm)
   Genes: MDH2 [YOL126C]
   Evidence: PMID 11914276

3. isocitrate dehydrogenase (NAD+) (r_0658), EC 1.1.1.41
   isocitrate + NAD => 2-oxoglutarate + CO2 + NADH  (mitochondrion)
   Genes: IDH1 [YNL037C] and IDH2 [YOR136W]
   Evidence: PMID 1644826

4. oxoglutarate dehydrogenase (lipoamide) (r_0832), EC 1.2.4.2, 1.8.1.4, 2.3.1.61
   2-oxoglutarate + H+ + lipoamide => CO2 + S(8)-succinyldihydrolipoamide  (mitochondrion)
   Genes: (KGD2 [YDR148C] and LPD1 [YFL018C] and KGD1 [YIL125W] and KGD4 [YFR049W]) or (KGD2 [YDR148C] and LPD1 [YFL018C] and KGD1 [YIL125W])
   Evidence: PMID 10224250

5. oxoglutarate dehydrogenase (dihydrolipoamide S-succinyltransferase) (r_0831), EC 1.2.4.2, 1.8.1.4, 2.3.1.61
   CoA + S(8)-succinyldihydrolipoamide => dihydrolipoamide + succinyl-CoA  (mitochondrion)
   Genes: (KGD2 [YDR148C] and LPD1 [YFL018C] and KGD1 [YIL125W] and KGD4 [YFR049W]) or (KGD2 [YDR148C] and LPD1 [YFL018C] and KGD1 [YIL125W])
   Evidence: PMID 2178788

6. succinate-CoA ligase (ADP-forming) (r_1022), EC 6.2.1.5
   ADP + phosphate + succinyl-CoA => ATP + CoA + succinate  (mitochondrion)
   Genes: LSC2 [YGR244C] and LSC1 [YOR142W]
   Evidence: PMID 9874242

7. succinate dehydrogenase (ubiquinone-6) (r_1021), EC 1.3.5.1
   succinate + ubiquinone-6 <=> fumarate + ubiquinol-6  (mitochondrion)
   Genes: (SDH4 [YDR178W] and SDH9 [YJL045W] and SDH3 [YKL141W] and SDH2 [YLL041C]) or (SDH4 [YDR178W] and SDH3 [YKL141W] and SDH1 [YKL148C] and SDH2 [YLL041C]) or (SHH4 [YLR164W] and SDH9 [YJL045W] and SDH3 [YKL141W] and SDH2 [YLL041C])
   Evidence: PMID 9929002

8. fumarase (r_0451), EC 4.2.1.2
   fumarate + H2O <=> (S)-malate  (mitochondrion)
   Genes: FUM1 [YPL262W]
   Evidence: PMID 9627400

9. malate dehydrogenase (r_0713), EC 1.1.1.37
   (S)-malate + NAD <=> H+ + NADH + oxaloacetate  (mitochondrion)
   Genes: MDH1 [YKL085W]
   Evidence: PMID 9175438

10. citrate synthase (r_0300), EC 2.3.3.1
   acetyl-CoA + H2O + oxaloacetate => citrate + CoA + H+  (mitochondrion)
   Genes: CIT1 [YNR001C] or CIT3 [YPR001W]
   Evidence: PMID 9140965

11. malate dehydrogenase, peroxisomal (r_0715), EC 1.1.1.37
   (S)-malate + NAD <=> H+ + NADH + oxaloacetate  (peroxisome)
   Genes: MDH3 [YDL078C]
   Evidence: PMID 9175438

12. citrate synthase, peroxisomal (r_0301), EC 2.3.3.16
   acetyl-CoA + H2O + oxaloacetate => citrate + CoA + H+  (peroxisome)
   Genes: CIT2 [YCR005C]
   Evidence: PMID 10587442

13. isocitrate dehydrogenase (r_2131), EC 1.1.1.42
   isocitrate + NADP(+) => 2-oxoglutarate + CO2 + NADPH  (mitochondrion)
   Genes: IDP1 [YDL066W]
   Evidence: PMID 1989987, 8099357

Genes: CIT1, CIT3, CIT2, FUM1, IDH1, IDH2, MDH1, MDH2, MDH3, KGD2, LPD1, KGD1, KGD4, SDH4, SDH9, SDH3, SDH2, SDH1, SHH4, LSC2, LSC1, IDP1